EMBL GEMs Pseudoramibacter alactolyticus ATCC 23263: Galactose metabolism
Organism: Pseudoramibacter alactolyticus ATCC 23263
3 reactions.
The model file names no subsystems; reactions are grouped by the subsystem or pathway that their identifiers have in BiGG, VMH, KEGG or MetaCyc, so a group may be only a fragment of its pathway.

1. Galactose 1 phosphate uridylyltransferase, EC 2.7.7.64
   Alpha-D-Galactose 1-phosphate + H+ + UTP <-> Diphosphate + UDPgalactose  (cytosol)

2. Beta-glucuronidase (tryptophanyl)
   H2O + Tryptophanyl-beta-D-glucuronide -> D-Glucuronate + H+ + L-Tryptophan  (cytosol)

3. Glucuronosyltransferase (tryptophanyl)
   L-Tryptophan + UDP-D-glucuronate <-> UDP + Tryptophanyl-beta-D-glucuronide  (cytosol)